A KEGG organism pathway
Organism: Candidatus Endolissoclinum faulkneri L5 (Prokaryotes > Bacteria > Alphaproteobacteria > Endolissoclinum)
The steps and any description are KEGG's general ones. This genome's genes are matched to them by orthology.

Reactions
- Cys-Gly => Glycine + L-Cysteine. Cys-Gly + H2O <=> L-Cysteine + Glycine (R00899, EC 3.4.11.1). Catalysed by leucyl aminopeptidase: P856_512.
- R-S-Cysteinylglycine => S-Substituted L-cysteine + Glycine. R-S-Cysteinylglycine + H2O <=> S-Substituted L-cysteine + Glycine (R04951, EC 3.4.11.1). Catalysed by leucyl aminopeptidase: P856_512.
- Glutathione => Glutathione disulfide. 2 Glutathione + ROOH <=> Glutathione disulfide + H2O + ROH (R12578, EC 1.11.1.27). Catalysed by glutaredoxin/glutathione-dependent peroxiredoxin: ahpC (P856_171).
- NADP+ => NADPH. Isocitrate + NADP+ <=> 2-Oxoglutarate + CO2 + NADPH + H+ (R00267, EC 1.1.1.42). Catalysed by isocitrate dehydrogenase: P856_501.
- L-Ornithine => Putrescine. L-Ornithine <=> Putrescine + CO2 (R00670, EC 4.1.1.17). Catalysed by ornithine decarboxylase: ldc (P856_675).
- Putrescine => Spermidine. S-Adenosylmethioninamine + Putrescine <=> 5'-Methylthioadenosine + Spermidine (R01920, EC 2.5.1.16). Catalysed by spermidine synthase: speE (P856_633).
- Cadaverine => Aminopropylcadaverine. S-Adenosylmethioninamine + Cadaverine <=> 5'-Methylthioadenosine + Aminopropylcadaverine (R08359, EC 2.5.1.16). Catalysed by spermidine synthase: speE.

This pathway is Glutathione metabolism - Candidatus Endolissoclinum faulkneri L5.
KEGG pathway efk00480
Class: Metabolism > Metabolism of other amino acids
